iJO1366_heterologous (escher/escher.github.io): Transport, Inner Membrane (part 2 of 2)
Organism: an organism or community that the file does not name
321 reactions.
The model file names no subsystems; reactions are grouped by the subsystem or pathway that their identifiers have in BiGG, VMH, KEGG or MetaCyc, so a group may be only a fragment of its pathway.

166. Na+/myo-inositol symporter (periplasm) (INOSTt4pp)
   Sodium [periplasm] + Myo-Inositol [periplasm] → Sodium [cytosol] + Myo-Inositol [cytosol]

167. Inosine transport in via proton symport (periplasm) (INSt2pp)
   Inosine [periplasm] + H+ [periplasm] → H+ [cytosol] + Inosine [cytosol]

168. Isethionate transport via ABC system (periplasm) (ISETACabcpp)
   H2O [cytosol] + ATP [cytosol] + Isethionic acid [periplasm] → Isethionic acid [cytosol] + H+ [cytosol] + ADP [cytosol] + Phosphate [cytosol]

169. KDO(2)-lipid IV A transport via ABC system (periplasm) (K2L4Aabcpp)
   H2O [cytosol] + ATP [cytosol] + KDO(2)-lipid IV(A) [cytosol] → KDO(2)-lipid IV(A) [periplasm] + H+ [cytosol] + ADP [cytosol] + Phosphate [cytosol]

170. L-alanyl-D-glutamate transport in via proton symport (periplasm) (LALADGLUtpp)
   L-alanine-D-glutamate [periplasm] + H+ [periplasm] → L-alanine-D-glutamate [cytosol] + H+ [cytosol]

171. L-alanyl-L-glutamate transport in via proton symport (periplasm) (LALALGLUtpp)
   L-alanine-L-glutamate [periplasm] + H+ [periplasm] → L-alanine-L-glutamate [cytosol] + H+ [cytosol]

172. L-leucine transport via ABC system (periplasm) (LEUabcpp)
   ATP [cytosol] + H2O [cytosol] + L-Leucine [periplasm] → L-Leucine [cytosol] + H+ [cytosol] + ADP [cytosol] + Phosphate [cytosol]

173. L-leucine reversible transport via proton symport (periplasm) (LEUt2rpp)
   L-Leucine [periplasm] + H+ [periplasm] ⇌ L-Leucine [cytosol] + H+ [cytosol]

174. Lipoate transport via proton symport (periplasm) (LIPOt2pp)
   Lipoate [periplasm] + H+ [periplasm] → Lipoate [cytosol] + H+ [cytosol]

175. L-Lyxose transport via proton symport (periplasm) (LYXt2pp)
   L-Lyxose [periplasm] + H+ [periplasm] → H+ [cytosol] + L-Lyxose [cytosol]

176. D-Malate transport via proton symport (2 H) (periplasm) (MALDt2_2pp)
   D-Malate [periplasm] + 2 H+ [periplasm] → D-Malate [cytosol] + 2 H+ [cytosol]

177. Maltohexaose transport via ABC system (periplasm) (MALTHXabcpp)
   H2O [cytosol] + ATP [cytosol] + Maltohexaose [periplasm] → Maltohexaose [cytosol] + H+ [cytosol] + ADP [cytosol] + Phosphate [cytosol]

178. Maltopentaose transport via ABC system (periplasm) (MALTPTabcpp)
   H2O [cytosol] + ATP [cytosol] + Maltopentaose [periplasm] → H+ [cytosol] + ADP [cytosol] + Maltopentaose [cytosol] + Phosphate [cytosol]

179. Maltotriose transport via ABC system (periplasm) (MALTTRabcpp), EC 3.6.3
   H2O [cytosol] + ATP [cytosol] + Maltotriose [periplasm] → H+ [cytosol] + ADP [cytosol] + Phosphate [cytosol] + Maltotriose [cytosol]

180. Maltotetraose transport via ABC system (periplasm) (MALTTTRabcpp), EC 3.6.3
   H2O [cytosol] + ATP [cytosol] + Maltotetraose [periplasm] → Maltotetraose [cytosol] + H+ [cytosol] + ADP [cytosol] + Phosphate [cytosol]

181. Maltose transport via ABC system (periplasm) (MALTabcpp), EC 3.6.3.19
   H2O [cytosol] + ATP [cytosol] + Maltose [periplasm] → H+ [cytosol] + ADP [cytosol] + Maltose [cytosol] + Phosphate [cytosol]

182. Maltose transport via PEP:Pyr PTS (periplasm) (MALTptspp)
   Phosphoenolpyruvate [cytosol] + Maltose [periplasm] → Maltose 6'-phosphate [cytosol] + Pyruvate [cytosol]

183. Mannose-6-phosphate transport via phosphate antiport (periplasm) (MAN6Pt6_2pp)
   D-Mannose 6-phosphate [periplasm] + 2 Phosphate [cytosol] → 2 Phosphate [periplasm] + D-Mannose 6-phosphate [cytosol]

184. 2-O-alpha-mannosyl-D-glycerate transport via PEP:Pyr PTS (periplasm) (MANGLYCptspp)
   Phosphoenolpyruvate [cytosol] + 2(alpha-D-Mannosyl)-D-glycerate [periplasm] → 2(alpha-D-Mannosyl-6-phosphate)-D-glycerate [cytosol] + Pyruvate [cytosol]

185. D-mannose transport via PEP:Pyr PTS (periplasm) (MANptspp)
   Phosphoenolpyruvate [cytosol] + D-Mannose [periplasm] → Pyruvate [cytosol] + D-Mannose 6-phosphate [cytosol]

186. Methanol reversible transport via diffusion (periplasm) (MEOHtrpp)
   Methanol [periplasm] ⇌ Methanol [cytosol]

187. D-methionine transport via ABC system (periplasm) (METDabcpp)
   H2O [cytosol] + ATP [cytosol] + D-Methionine [periplasm] → H+ [cytosol] + ADP [cytosol] + Phosphate [cytosol] + D-Methionine [cytosol]

188. L-methionine S-oxide transport via ABC system (periplasm) (METSOX1abcpp)
   H2O [cytosol] + ATP [cytosol] + metsox__S__L [periplasm] → metsox__S__L [cytosol] + H+ [cytosol] + ADP [cytosol] + Phosphate [cytosol]

189. L-methionine R-oxide transport via ABC system (periplasm) (METSOX2abcpp)
   H2O [cytosol] + ATP [cytosol] + metsox__R__L [periplasm] → H+ [cytosol] + ADP [cytosol] + metsox__R__L [cytosol] + Phosphate [cytosol]

190. L-methionine transport via ABC system (periplasm) (METabcpp)
   H2O [cytosol] + L-Methionine [periplasm] + ATP [cytosol] → H+ [cytosol] + ADP [cytosol] + Phosphate [cytosol] + L-Methionine [cytosol]

191. S-methylmethionine permease (periplasm) (MMETt2pp)
   H+ [periplasm] + S-Methyl-L-methionine [periplasm] → S-Methyl-L-methionine [cytosol] + H+ [cytosol]

192. Mannitol transport via PEP:Pyr PTS (periplasm) (MNLptspp)
   Phosphoenolpyruvate [cytosol] + D-Mannitol [periplasm] → Pyruvate [cytosol] + D-Mannitol 1-phosphate [cytosol]

193. Manganese (Mn+2) transport in via proton symport (periplasm) (MNt2pp)
   Manganese [periplasm] + H+ [periplasm] → Manganese [cytosol] + H+ [cytosol]

194. Methanesulfonate transport via ABC system (periplasm) (MSO3abcpp)
   H2O [cytosol] + ATP [cytosol] + Methanesulfonate [periplasm] → Methanesulfonate [cytosol] + H+ [cytosol] + ADP [cytosol] + Phosphate [cytosol]

195. Nicotinic acid uptake (periplasm) (NACtpp)
   Nicotinate [periplasm] → Nicotinate [cytosol]

196. NMN permease (periplasm) (NMNPtpp)
   NMN [periplasm] → NMN [cytosol]

197. NMN transport via NMN glycohydrolase (periplasm) (NMNt7pp), EC 3.2.2.14
   H2O [cytosol] + NMN [periplasm] → H+ [cytosol] + Nicotinamide [cytosol] + Alpha-D-Ribose 5-phosphate [cytosol]

198. Orotate transport via proton symport (2 H) (periplasm) (OROTt2_2pp)
   Orotate [periplasm] + 2 H+ [periplasm] → Orotate [cytosol] + 2 H+ [cytosol]

199. Phosphatidate transport via ABC system (n-C12:0, periplasm) (PA120abcpp)
   H2O [cytosol] + ATP [cytosol] + 1,2-didodecanoyl-sn-glycerol 3-phosphate [cytosol] → 1,2-didodecanoyl-sn-glycerol 3-phosphate [periplasm] + ADP [cytosol] + Phosphate [cytosol] + H+ [cytosol]

200. Phosphatidate transport via ABC system (n-C14:0, periplasm) (PA140abcpp)
   H2O [cytosol] + 1,2-ditetradecanoyl-sn-glycerol 3-phosphate [cytosol] + ATP [cytosol] → 1,2-ditetradecanoyl-sn-glycerol 3-phosphate [periplasm] + H+ [cytosol] + ADP [cytosol] + Phosphate [cytosol]

201. Phosphatidate transport via ABC system (n-C14:1, periplasm) (PA141abcpp)
   H2O [cytosol] + ATP [cytosol] + 1,2-ditetradec-7-enoyl-sn-glycerol 3-phosphate [cytosol] → 1,2-ditetradec-7-enoyl-sn-glycerol 3-phosphate [periplasm] + H+ [cytosol] + ADP [cytosol] + Phosphate [cytosol]

202. Phosphatidate transport via ABC system (n-C16:0, periplasm) (PA160abcpp)
   H2O [cytosol] + ATP [cytosol] + 1,2-dihexadecanoyl-sn-glycerol 3-phosphate [cytosol] → 1,2-dihexadecanoyl-sn-glycerol 3-phosphate [periplasm] + H+ [cytosol] + ADP [cytosol] + Phosphate [cytosol]

203. Phosphatidate transport via ABC system (n-C16:1, periplasm) (PA161abcpp)
   H2O [cytosol] + ATP [cytosol] + 1,2-dihexadec-9-enoyl-sn-glycerol 3-phosphate [cytosol] → 1,2-dihexadec-9-enoyl-sn-glycerol 3-phosphate [periplasm] + H+ [cytosol] + ADP [cytosol] + Phosphate [cytosol]

204. Phosphatidate transport via ABC system (n-C18:0, periplasm) (PA180abcpp)
   H2O [cytosol] + ATP [cytosol] + 1,2-dioctadecanoyl-sn-glycerol 3-phosphate [cytosol] → 1,2-dioctadecanoyl-sn-glycerol 3-phosphate [periplasm] + H+ [cytosol] + ADP [cytosol] + Phosphate [cytosol]

205. Phosphatidate transport via ABC system (n-C18:1, periplasm) (PA181abcpp)
   H2O [cytosol] + ATP [cytosol] + 1,2-dioctadec-11-enoyl-sn-glycerol 3-phosphate [cytosol] → 1,2-dioctadec-11-enoyl-sn-glycerol 3-phosphate [periplasm] + H+ [cytosol] + ADP [cytosol] + Phosphate [cytosol]

206. Phenylacetaldehyde reversible transport via proton symport (periplasm) (PACALDt2rpp)
   Phenylacetaldehyde [periplasm] + H+ [periplasm] ⇌ H+ [cytosol] + Phenylacetaldehyde [cytosol]

207. Phosphatidylethanolamine transport via ABC system (n-C12:0, periplasm) (PE120abcpp)
   Phosphatidylethanolamine (didodecanoyl, n-C12:0) [cytosol] + H2O [cytosol] + ATP [cytosol] → Phosphatidylethanolamine (didodecanoyl, n-C12:0) [periplasm] + H+ [cytosol] + ADP [cytosol] + Phosphate [cytosol]

208. Phosphatidylethanolamine transport via ABC system (n-C14:0, periplasm) (PE140abcpp)
   H2O [cytosol] + ATP [cytosol] + Phosphatidylethanolamine (ditetradecanoyl, n-C14:0) [cytosol] → Phosphatidylethanolamine (ditetradecanoyl, n-C14:0) [periplasm] + H+ [cytosol] + ADP [cytosol] + Phosphate [cytosol]

209. Phosphatidylethanolamine transport via ABC system (n-C14:1, periplasm) (PE141abcpp)
   H2O [cytosol] + ATP [cytosol] + Phosphatidylethanolamine (ditetradec-7-enoyl, n-C14:1) [cytosol] → Phosphatidylethanolamine (ditetradec-7-enoyl, n-C14:1) [periplasm] + H+ [cytosol] + ADP [cytosol] + Phosphate [cytosol]

210. Phosphatidylethanolamine transport via ABC system (n-C16:0, periplasm) (PE160abcpp)
   H2O [cytosol] + ATP [cytosol] + Phosphatidylethanolamine (dihexadecanoyl, n-C16:0) [cytosol] → Phosphatidylethanolamine (dihexadecanoyl, n-C16:0) [periplasm] + H+ [cytosol] + ADP [cytosol] + Phosphate [cytosol]

211. Phosphatidylethanolamine transport via ABC system (n-C16:1, periplasm) (PE161abcpp)
   H2O [cytosol] + ATP [cytosol] + Phosphatidylethanolamine (dihexadec-9enoyl, n-C16:1) [cytosol] → Phosphatidylethanolamine (dihexadec-9enoyl, n-C16:1) [periplasm] + H+ [cytosol] + ADP [cytosol] + Phosphate [cytosol]

212. Phosphatidylethanolamine transport via ABC system (n-C18:0, periplasm) (PE180abcpp)
   H2O [cytosol] + Phosphatidylethanolamine (dioctadecanoyl, n-C18:0) [cytosol] + ATP [cytosol] → Phosphatidylethanolamine (dioctadecanoyl, n-C18:0) [periplasm] + H+ [cytosol] + ADP [cytosol] + Phosphate [cytosol]

213. Phosphatidylethanolamine transport via ABC system (n-C18:1, periplasm) (PE181abcpp)
   H2O [cytosol] + ATP [cytosol] + Phosphatidylethanolamine (dioctadec-11-enoyl, n-C18:1) [cytosol] → Phosphatidylethanolamine (dioctadec-11-enoyl, n-C18:1) [periplasm] + H+ [cytosol] + ADP [cytosol] + Phosphate [cytosol]

214. Phosphatidylglycerol transport via ABC system (n-C12:0, periplasm) (PG120abcpp)
   H2O [cytosol] + ATP [cytosol] + Phosphatidylglycerol (didodecanoyl, n-C12:0) [cytosol] → Phosphatidylglycerol (didodecanoyl, n-C12:0) [periplasm] + H+ [cytosol] + ADP [cytosol] + Phosphate [cytosol]

215. Phosphatidylglycerol transport via ABC system (n-C14:0, periplasm) (PG140abcpp)
   ATP [cytosol] + H2O [cytosol] + Phosphatidylglycerol (ditetradecanoyl, n-C14:0) [cytosol] → Phosphatidylglycerol (ditetradecanoyl, n-C14:0) [periplasm] + H+ [cytosol] + ADP [cytosol] + Phosphate [cytosol]

216. Phosphatidylglycerol transport via ABC system (n-C14:1, periplasm) (PG141abcpp)
   H2O [cytosol] + ATP [cytosol] + Phosphatidylglycerol (ditetradec-7-enoyl, n-C14:1) [cytosol] → Phosphate [cytosol] + H+ [cytosol] + ADP [cytosol] + Phosphatidylglycerol (ditetradec-7-enoyl, n-C14:1) [periplasm]

217. Phosphatidylglycerol transport via ABC system (n-C16:0, periplasm) (PG160abcpp)
   H2O [cytosol] + ATP [cytosol] + Phosphatidylglycerol (dihexadecanoyl, n-C16:0) [cytosol] → Phosphate [cytosol] + Phosphatidylglycerol (dihexadecanoyl, n-C16:0) [periplasm] + H+ [cytosol] + ADP [cytosol]

218. Phosphatidylglycerol transport via ABC system (n-C16:1, periplasm) (PG161abcpp)
   H2O [cytosol] + ATP [cytosol] + Phosphatidylglycerol (dihexadec-9-enoyl, n-C16:1) [cytosol] → Phosphatidylglycerol (dihexadec-9-enoyl, n-C16:1) [periplasm] + H+ [cytosol] + ADP [cytosol] + Phosphate [cytosol]

219. Phosphatidylglycerol transport via ABC system (n-C18:0, periplasm) (PG180abcpp)
   H2O [cytosol] + ATP [cytosol] + Phosphatidylglycerol (dioctadecanoyl, n-C18:0) [cytosol] → Phosphatidylglycerol (dioctadecanoyl, n-C18:0) [periplasm] + H+ [cytosol] + ADP [cytosol] + Phosphate [cytosol]

220. Phosphatidylglycerol transport via ABC system (n-C18:1, periplasm) (PG181abcpp)
   H2O [cytosol] + ATP [cytosol] + Phosphatidylglycerol (dioctadec-11-enoyl, n-C18:1) [cytosol] → Phosphatidylglycerol (dioctadec-11-enoyl, n-C18:1) [periplasm] + H+ [cytosol] + ADP [cytosol] + Phosphate [cytosol]

221. Phosphatidylglycerophosphate transport via ABC system (n-C12:0, periplasm) (PGP120abcpp)
   H2O [cytosol] + ATP [cytosol] + Phosphatidylglycerophosphate (didodecanoyl, n-C12:0) [cytosol] → H+ [cytosol] + ADP [cytosol] + Phosphate [cytosol] + Phosphatidylglycerophosphate (didodecanoyl, n-C12:0) [periplasm]

222. Phosphatidylglycerophosphate transport via ABC system (n-C14:0, periplasm) (PGP140abcpp)
   H2O [cytosol] + ATP [cytosol] + Phosphatidylglycerophosphate (ditetradecanoyl, n-C14:0) [cytosol] → Phosphate [cytosol] + H+ [cytosol] + ADP [cytosol] + Phosphatidylglycerophosphate (ditetradecanoyl, n-C14:0) [periplasm]

223. Phosphatidylglycerophosphate transport via ABC system (n-C14:1, periplasm) (PGP141abcpp)
   ATP [cytosol] + H2O [cytosol] + Phosphatidylglycerophosphate (ditetradec-7-enoyl, n-C14:1) [cytosol] → Phosphatidylglycerophosphate (ditetradec-7-enoyl, n-C14:1) [periplasm] + H+ [cytosol] + ADP [cytosol] + Phosphate [cytosol]

224. Phosphatidylglycerophosphate transport via ABC system (n-C16:0, periplasm) (PGP160abcpp)
   H2O [cytosol] + ATP [cytosol] + Phosphatidylglycerophosphate (dihexadecanoyl, n-C16:0) [cytosol] → Phosphatidylglycerophosphate (dihexadecanoyl, n-C16:0) [periplasm] + H+ [cytosol] + ADP [cytosol] + Phosphate [cytosol]

225. Phosphatidylglycerophosphate transport via ABC system (n-C16:1, periplasm) (PGP161abcpp)
   H2O [cytosol] + ATP [cytosol] + Phosphatidylglycerophosphate (dihexadec-9-enoyl, n-C16:1) [cytosol] → Phosphate [cytosol] + Phosphatidylglycerophosphate (dihexadec-9-enoyl, n-C16:1) [periplasm] + H+ [cytosol] + ADP [cytosol]

226. Phosphatidylglycerophosphate transport via ABC system (n-C18:0, periplasm) (PGP180abcpp)
   H2O [cytosol] + ATP [cytosol] + Phosphatidylglycerophosphate (dioctadecanoyl, n-C18:0) [cytosol] → H+ [cytosol] + ADP [cytosol] + Phosphate [cytosol] + Phosphatidylglycerophosphate (dioctadecanoyl, n-C18:0) [periplasm]

227. Phosphatidylglycerophosphate transport via ABC system (n-C18:1, periplasm) (PGP181abcpp)
   H2O [cytosol] + ATP [cytosol] + Phosphatidylglycerophosphate (dioctadec-11-enoyl, n-C18:1) [cytosol] → Phosphatidylglycerophosphate (dioctadec-11-enoyl, n-C18:1) [periplasm] + ADP [cytosol] + Phosphate [cytosol] + H+ [cytosol]

228. Protoheme transport via ABC system (periplasm) (PHEMEabcpp), EC 3.6.3.41
   H2O [cytosol] + ATP [cytosol] + Protoheme [cytosol] → H+ [cytosol] + ADP [cytosol] + Phosphate [cytosol] + Protoheme [periplasm]

229. L-phenylalanine reversible transport via proton symport (periplasm) (PHEt2rpp)
   L-Phenylalanine [periplasm] + H+ [periplasm] ⇌ H+ [cytosol] + L-Phenylalanine [cytosol]

230. Pantothenate sodium symporter (periplasm) (PNTOt4pp)
   Sodium [periplasm] + (R)-Pantothenate [periplasm] → Sodium [cytosol] + (R)-Pantothenate [cytosol]

231. Propanal transport via channel (periplasm) (PPALtpp)
   Propanal [cytosol] ⇌ Propanal [periplasm]

232. Na+/Propionate symporter (periplasm) (PPAt4pp)
   Sodium [periplasm] + Propionate (n-C3:0) [periplasm] → Propionate (n-C3:0) [cytosol] + Sodium [cytosol]

233. 3-phenylpropionate transport via proton symport, reversible (periplasm) (PPPNt2rpp)
   Phenylpropanoate [periplasm] + H+ [periplasm] ⇌ Phenylpropanoate [cytosol] + H+ [cytosol]

234. L-Prolinylglycine (Pro-Gly) transport via ABC system (periplasm) (PROGLYabcpp)
   H2O [cytosol] + ATP [cytosol] + L-Prolinylglycine [periplasm] → L-Prolinylglycine [cytosol] + H+ [cytosol] + ADP [cytosol] + Phosphate [cytosol]

235. L-proline transport via ABC system (periplasm) (PROabcpp)
   H2O [cytosol] + ATP [cytosol] + L-Proline [periplasm] → L-Proline [cytosol] + H+ [cytosol] + ADP [cytosol] + Phosphate [cytosol]

236. L-proline reversible transport via proton symport (periplasm) (PROt2rpp)
   L-Proline [periplasm] + H+ [periplasm] ⇌ L-Proline [cytosol] + H+ [cytosol]

237. Na+/Proline-L symporter (periplasm) (PROt4pp)
   Sodium [periplasm] + L-Proline [periplasm] → L-Proline [cytosol] + Sodium [cytosol]

238. Psicoselysine transport via proton symport (periplasm) (PSCLYSt2pp)
   H+ [periplasm] + Psicoselysine [periplasm] → Psicoselysine [cytosol] + H+ [cytosol]

239. Putrescine transport via ABC system (periplasm) (PTRCabcpp), EC 3.6.3.31
   H2O [cytosol] + ATP [cytosol] + Putrescine [periplasm] → H+ [cytosol] + ADP [cytosol] + Putrescine [cytosol] + Phosphate [cytosol]

240. Putrescine/ornithine antiporter (periplasm) (PTRCORNt7pp)
   Putrescine [periplasm] + Ornithine [cytosol] ⇌ Putrescine [cytosol] + Ornithine [periplasm]

241. Arginine/ornithine antiporter (periplasm) (ARGORNt7pp)
   Ornithine [cytosol] + L-Arginine [periplasm] ⇌ L-Arginine [cytosol] + Ornithine [periplasm]

242. Arginine/agmatine antiport (periplasm) (ARGAGMt7pp)
   Agmatine [cytosol] + L-Arginine [periplasm] ⇌ Agmatine [periplasm] + L-Arginine [cytosol]

243. L-arginine transport out via proton antiport (cytoplasm to periplasm) (ARGt3pp)
   L-Arginine [cytosol] + H+ [periplasm] → H+ [cytosol] + L-Arginine [periplasm]

244. L-arginine transport via ABC system (periplasm) (ARGabcpp), EC 3.6.3.21
   H2O [cytosol] + ATP [cytosol] + L-Arginine [periplasm] → L-Arginine [cytosol] + H+ [cytosol] + ADP [cytosol] + Phosphate [cytosol]

245. Ornithine transport via ABC system (periplasm) (ORNabcpp), EC 3.6.3.21
   H2O [cytosol] + ATP [cytosol] + Ornithine [periplasm] → Ornithine [cytosol] + H+ [cytosol] + ADP [cytosol] + Phosphate [cytosol]

246. Putrescine transport in via proton symport (PTRCt2pp)
   Putrescine [periplasm] + H+ [periplasm] → Putrescine [cytosol] + H+ [cytosol]

247. Pyridoxamine import (PYDAMtpp)
   Pyridoxamine [periplasm] → Pyridoxamine [cytosol]

248. Pyridoxine import (PYDXNtpp)
   Pyridoxine [periplasm] → Pyridoxine [cytosol]

249. Pyridoxal import (PYDXtpp)
   Pyridoxal [periplasm] → Pyridoxal [cytosol]

250. Quinate transport (periplasm) (QUIN2tpp)
   Quinate [periplasm] ⇌ Quinate [cytosol]

251. D-ribose transport via ABC system (periplasm) (RIBabcpp), EC 3.6.3.17
   H2O [cytosol] + ATP [cytosol] + D-Ribose [periplasm] → H+ [cytosol] + ADP [cytosol] + Phosphate [cytosol] + D-Ribose [cytosol]

252. L-rhamnose transport via proton symport (periplasm) (RMNtpp)
   L-Rhamnose [periplasm] + H+ [periplasm] → L-Rhamnose [cytosol] + H+ [cytosol]

253. D-sorbitol transport via PEP:Pyr PTS (periplasm) (SBTptspp)
   Phosphoenolpyruvate [cytosol] + D-Sorbitol [periplasm] → Pyruvate [cytosol] + D-Sorbitol 6-phosphate [cytosol]

254. L-serine reversible transport via proton symport (periplasm) (SERt2rpp)
   L-Serine [periplasm] + H+ [periplasm] ⇌ L-Serine [cytosol] + H+ [cytosol]

255. L-serine via sodium symport (periplasm) (SERt4pp)
   Sodium [periplasm] + L-Serine [periplasm] → L-Serine [cytosol] + Sodium [cytosol]

256. Shikimate transport in via proton symport (periplasm) (SKMt2pp)
   H+ [periplasm] + Shikimate [periplasm] → Shikimate [cytosol] + H+ [cytosol]

257. Sucrose transport via PEP:Pyr  (periplasm) (SUCptspp)
   Phosphoenolpyruvate [cytosol] + Sucrose [periplasm] → Sucrose 6-phosphate [cytosol] + Pyruvate [cytosol]

258. Sulfoacetate transport via ABC system (periplasm) (SULFACabcpp)
   H2O [cytosol] + Sulfoacetate [periplasm] + ATP [cytosol] → Sulfoacetate [cytosol] + H+ [cytosol] + ADP [cytosol] + Phosphate [cytosol]

259. D-tartrate transport via proton symport (3 H) (periplasm) (TARTt2_3pp)
   D-tartrate [periplasm] + 3 H+ [periplasm] → D-tartrate [cytosol] + 3 H+ [cytosol]

260. Taurine transport via ABC system (periplasm) (TAURabcpp), EC 3.6.3.36
   H2O [cytosol] + ATP [cytosol] + Taurine [periplasm] → Taurine [cytosol] + H+ [cytosol] + ADP [cytosol] + Phosphate [cytosol]

261. Thiol:disulfide reductase (DsbC) (TDSR1)
   Fused thiol:disulfide interchange protein (reduced) [cytosol] + Protein disulfide isomerase II (oxidized) [periplasm] → Protein disulfide isomerase II (reduced) [periplasm] + Fused thiol:disulfide interchange protein (oxidized) [cytosol]

262. Thiol:disulfide reductase (DsbG) (TDSR2)
   Periplasmic disulfide isomerase/thiol-disulphide oxidase (oxidized) [periplasm] + Fused thiol:disulfide interchange protein (reduced) [cytosol] → Fused thiol:disulfide interchange protein (oxidized) [cytosol] + Periplasmic disulfide isomerase/thiol-disulphide oxidase (reduced) [periplasm]

263. Thymidine transport in via proton symport (periplasm) (THMDt2pp)
   Thymidine [periplasm] + H+ [periplasm] → H+ [cytosol] + Thymidine [cytosol]

264. Thiamine transport via ABC system (periplasm) (THMabcpp)
   ATP [cytosol] + H2O [cytosol] + Thiamin [periplasm] → Thiamin [cytosol] + H+ [cytosol] + ADP [cytosol] + Phosphate [cytosol]

265. Thymine transport out via proton antiport (periplasm) (THYMt3pp)
   Thymine [cytosol] + H+ [periplasm] → Thymine [periplasm] + H+ [cytosol]

266. Trehalose transport via PEP:Pyr PTS (periplasm) (TREptspp), EC 2.7.1.69
   Phosphoenolpyruvate [cytosol] + Trehalose [periplasm] → Alpha,alpha'-Trehalose 6-phosphate [cytosol] + Pyruvate [cytosol]

267. L-tryptophan reversible transport via proton symport (periplasm) (TRPt2rpp)
   H+ [periplasm] + L-Tryptophan [periplasm] ⇌ L-Tryptophan [cytosol] + H+ [cytosol]

268. L-tyrosine reversible transport via proton symport (periplasm) (TYRt2rpp)
   L-Tyrosine [periplasm] + H+ [periplasm] ⇌ H+ [cytosol] + L-Tyrosine [cytosol]

269. Uracil transport in via proton symport (periplasm) (URAt2pp)
   Uracil [periplasm] + H+ [periplasm] → Uracil [cytosol] + H+ [cytosol]

270. Urea transport via facilitate diffusion (periplasm) (UREAtpp)
   Urea [periplasm] ⇌ Urea [cytosol]

271. Uridine transport in via proton symport (periplasm) (URIt2pp)
   Uridine [periplasm] + H+ [periplasm] → Uridine [cytosol] + H+ [cytosol]

272. L-valine transport via ABC system (periplasm) (VALabcpp)
   H2O [cytosol] + ATP [cytosol] + L-Valine [periplasm] → H+ [cytosol] + ADP [cytosol] + Phosphate [cytosol] + L-Valine [cytosol]

273. L-valine reversible transport via proton symport (periplasm) (VALt2rpp)
   L-Valine [periplasm] + H+ [periplasm] ⇌ H+ [cytosol] + L-Valine [cytosol]

274. Xanthine transport in via proton symport (periplasm) (XANt2pp)
   H+ [periplasm] + Xanthine [periplasm] → Xanthine [cytosol] + H+ [cytosol]

275. Xanthine reversible transport (periplasm) (XANtpp)
   Xanthine [periplasm] ⇌ Xanthine [cytosol]

276. Xanthosine transport via proton symport (periplasm) (XTSNt2rpp)
   Xanthosine [periplasm] + H+ [periplasm] ⇌ H+ [cytosol] + Xanthosine [cytosol]

277. L-xylulose transport in via proton symport (periplasm) (XYLUt2pp)
   L-Xylulose [periplasm] + H+ [periplasm] → L-Xylulose [cytosol] + H+ [cytosol]

278. D-xylose transport via ABC system (periplasm) (XYLabcpp)
   H2O [cytosol] + ATP [cytosol] + D-Xylose [periplasm] → H+ [cytosol] + ADP [cytosol] + Phosphate [cytosol] + D-Xylose [cytosol]

279. D-xylose transport in via proton symport (periplasm) (XYLt2pp)
   D-Xylose [periplasm] + H+ [periplasm] → H+ [cytosol] + D-Xylose [cytosol]

280. L-arabinose transport via ABC system (periplasm) (ARBabcpp), EC 3.6.3.17
   H2O [cytosol] + ATP [cytosol] + L-Arabinose [periplasm] → H+ [cytosol] + ADP [cytosol] + Phosphate [cytosol] + L-Arabinose [cytosol]

281. L-arabinose transport via proton symport (periplasm) (ARBt2rpp)
   L-Arabinose [periplasm] + H+ [periplasm] ⇌ L-Arabinose [cytosol] + H+ [cytosol]

282. L-arabinose transport via proton antiport (periplasm) (ARBt3ipp)
   L-Arabinose [cytosol] + H+ [periplasm] → L-Arabinose [periplasm] + H+ [cytosol]

283. Lysine/Cadaverine antiporter (periplasm) (CADVtpp)
   H+ [periplasm] + L-Lysine [periplasm] + 1,5-Diaminopentane [cytosol] → L-Lysine [cytosol] + 1,5-Diaminopentane [periplasm] + H+ [cytosol]

284. L-lysine transport out via proton antiport (cytoplasm to periplasm) (LYSt3pp)
   L-Lysine [cytosol] + H+ [periplasm] → H+ [cytosol] + L-Lysine [periplasm]

285. L-lysine transport via ABC system (periplasm) (LYSabcpp), EC 3.6.3.21
   H2O [cytosol] + ATP [cytosol] + L-Lysine [periplasm] → L-Lysine [cytosol] + H+ [cytosol] + ADP [cytosol] + Phosphate [cytosol]

286. L-lysine transport in via proton symport (periplasm) (LYSt2pp)
   H+ [periplasm] + L-Lysine [periplasm] → L-Lysine [cytosol] + H+ [cytosol]

287. Citrate transport out via proton antiport (periplasm) (CITt3pp)
   H+ [periplasm] + Citrate [cytosol] → Citrate [periplasm] + H+ [cytosol]

288. Citrate transport via succinate antiport (periplasm) (CITt7pp)
   Succinate [cytosol] + Citrate [periplasm] → Succinate [periplasm] + Citrate [cytosol]

289. Succinate transport via proton symport (2 H) (periplasm) (SUCCt2_2pp)
   Succinate [periplasm] + 2 H+ [periplasm] → Succinate [cytosol] + 2 H+ [cytosol]

290. Succinate:aspartate antiporter (periplasm) (SUCASPtpp)
   Succinate [cytosol] + L-Aspartate [periplasm] → L-Aspartate [cytosol] + Succinate [periplasm] Closed in the default model.

291. Succintate transport via proton symport (3 H) (periplasm) (SUCCt2_3pp)
   Succinate [periplasm] + 3 H+ [periplasm] → Succinate [cytosol] + 3 H+ [cytosol]

292. Succinate transport out via proton antiport (periplasm) (SUCCt3pp)
   Succinate [cytosol] + H+ [periplasm] → Succinate [periplasm] + H+ [cytosol]

293. Tartrate/succinate antiporter (periplasm) (TARTRt7pp)
   L-tartrate [periplasm] + Succinate [cytosol] ⇌ Succinate [periplasm] + L-tartrate [cytosol]

294. Succinate:fumarate antiporter (periplasm) (SUCFUMtpp)
   Fumarate [periplasm] + Succinate [cytosol] → Succinate [periplasm] + Fumarate [cytosol] Closed in the default model.

295. Succinate:malate antiporter (periplasm) (SUCMALtpp)
   Succinate [cytosol] + L-Malate [periplasm] → Succinate [periplasm] + L-Malate [cytosol] Closed in the default model.

296. L-malate transport out via proton antiport (periplasm) (MALt3pp)
   L-Malate [cytosol] + H+ [periplasm] → L-Malate [periplasm] + H+ [cytosol]

297. Malate transport via proton symport (2 H) (periplasm) (MALt2_2pp)
   L-Malate [periplasm] + 2 H+ [periplasm] → L-Malate [cytosol] + 2 H+ [cytosol]

298. Malate transport via proton symport (3 H) (periplasm) (MALt2_3pp)
   L-Malate [periplasm] + 3 H+ [periplasm] → L-Malate [cytosol] + 3 H+ [cytosol]

299. Succinate:D-tartrate antiporter (periplasm) (SUCTARTtpp)
   D-tartrate [periplasm] + Succinate [cytosol] → Succinate [periplasm] + D-tartrate [cytosol] Closed in the default model.

300. D-carnitine transport via ABC system (periplasm) (CRNDabcpp)
   H2O [cytosol] + ATP [cytosol] + D-Carnitine [periplasm] → H+ [cytosol] + ADP [cytosol] + Phosphate [cytosol] + D-Carnitine [cytosol]

301. D-carnitine outward transport (H+ antiport) (CRNDt2rpp)
   D-Carnitine [periplasm] + H+ [periplasm] ⇌ D-Carnitine [cytosol] + H+ [cytosol]

302. L-carnitine/D-carnitine antiporter (periplasm) (CRNt8pp)
   L-Carnitine [periplasm] + D-Carnitine [cytosol] → L-Carnitine [cytosol] + D-Carnitine [periplasm]

303. L-cysteine export via ABC system (cytoplasm to periplasm) (CYSabc2pp), EC 3.6.3.21
   L-Cysteine [cytosol] + H2O [cytosol] + ATP [cytosol] → L-Cysteine [periplasm] + H+ [cytosol] + ADP [cytosol] + Phosphate [cytosol]

304. L-cysteine uptake via ABC system (periplasm) (CYSabcpp), EC 3.6.3.21
   H2O [cytosol] + ATP [cytosol] + L-Cysteine [periplasm] → L-Cysteine [cytosol] + H+ [cytosol] + ADP [cytosol] + Phosphate [cytosol]

305. L-cysteine export via facilitated transport (CYStpp)
   L-Cysteine [cytosol] → L-Cysteine [periplasm]

306. Formate transport via proton symport (uptake only, periplasm) (FORt2pp)
   Formate [periplasm] + H+ [periplasm] → Formate [cytosol] + H+ [cytosol]

307. Formate transport via diffusion (cytoplasm to periplasm) (FORtppi)
   Formate [cytosol] → Formate [periplasm]

308. Glutathione export via ABC system (cytoplasm to periplasm) (GTHRDabc2pp)
   H2O [cytosol] + ATP [cytosol] + Reduced glutathione [cytosol] → Reduced glutathione [periplasm] + H+ [cytosol] + ADP [cytosol] + Phosphate [cytosol]

309. Reduced glutathione via ABC system (periplasm) (GTHRDabcpp)
   H2O [cytosol] + ATP [cytosol] + Reduced glutathione [periplasm] → H+ [cytosol] + ADP [cytosol] + Phosphate [cytosol] + Reduced glutathione [cytosol]

310. Indole transport via proton symport, irreversible (periplasm) (INDOLEt2pp)
   H+ [cytosol] + Indole [cytosol] → Indole [periplasm] + H+ [periplasm]

311. Indole transport via proton symport, reversible (periplasm) (INDOLEt2rpp)
   Indole [periplasm] + H+ [periplasm] ⇌ H+ [cytosol] + Indole [cytosol]

312. Lactose transport via proton aniport (periplasm) (LCTSt3ipp)
   Lactose [cytosol] + H+ [periplasm] → Lactose [periplasm] + H+ [cytosol]

313. Lactose transport via proton symport (periplasm) (LCTStpp)
   Lactose [periplasm] + H+ [periplasm] ⇌ Lactose [cytosol] + H+ [cytosol]

314. Melibiose transport in via symport (periplasm) (MELIBt2pp)
   Melibiose [periplasm] + H+ [periplasm] → Melibiose [cytosol] + H+ [cytosol]

315. Melibiose transport in via antiport (periplasm) (MELIBt3ipp)
   Melibiose [cytosol] + H+ [periplasm] → Melibiose [periplasm] + H+ [cytosol]

316. Spermidine transport via ABC system (periplasm) (SPMDabcpp), EC 3.6.3.31
   H2O [cytosol] + ATP [cytosol] + Spermidine [periplasm] → Spermidine [cytosol] + H+ [cytosol] + ADP [cytosol] + Phosphate [cytosol]

317. Spermidine transport out via proton antiport (periplasm) (SPMDt3pp)
   Spermidine [cytosol] + H+ [periplasm] → Spermidine [periplasm] + H+ [cytosol]

318. L-threonine transport via ABC system (periplasm) (THRabcpp)
   H2O [cytosol] + ATP [cytosol] + L-Threonine [periplasm] → H+ [cytosol] + ADP [cytosol] + L-Threonine [cytosol] + Phosphate [cytosol]

319. L-threonine efflux transport via proton antiport (periplasm) (THRt2pp)
   L-Threonine [cytosol] + H+ [periplasm] → L-Threonine [periplasm] + H+ [cytosol]

320. L-threonine reversible transport via proton symport (periplasm) (THRt2rpp)
   L-Threonine [periplasm] + H+ [periplasm] ⇌ L-Threonine [cytosol] + H+ [cytosol]

321. L-threonine  via sodium symport (periplasm) (THRt4pp)
   Sodium [periplasm] + L-Threonine [periplasm] → L-Threonine [cytosol] + Sodium [cytosol]